De Novo Triacylglycerol Biosynthesis TG(18:3(6Z,9Z,12Z)/15:0/18:3(6Z,9Z,12Z)) (SMP0156835)

Organism: Bos taurus
Category: Metabolite Pathway / Metabolic
Propagated by homology from SMP0024435

Description
A triglyceride (TG, triacylglycerol, TAG, or triacylglyceride) is an ester derived from glycerol and three fatty acids. Triglycerides are the main constituents of body fat in humans and other animals, as well as vegetable fat. They are also present in the blood to enable the bidirectional transference of adipose fat and blood glucose from the liver, and are a major component of human skin oils. (Wikipedia) De novo biosynthesis of triglycerides is also known as the phosphatidic acid pathway, and it is mainly associated with the liver and adipose tissue. All membrane-localized enzymes are coloured dark green in the image. First, dihydroxyacetone phosphate (or glycerone phosphate) from glycolysis is used by the cytosolic enzyme glycerol-3-phosphate dehydrogenase [NAD(+)] to synthesize sn-glycerol 3-phosphate. Second, the mitochondrial outer membrane enzyme glycerol-3-phosphate acyltransferase esterifies an acyl-group to the sn-1 position of sn-glycerol 3-phosphate to form 1-acyl-sn-glycerol 3-phosphate (lysophosphatidic acid or LPA). The next three steps are localized to the endoplasmic reticulum membrane. The enzyme 1-acyl-sn-glycerol-3-phosphate acyltransferase converts LPA into phosphatidic acid (1,2-diacyl-sn-glycerol 3-phosphate) by esterifying an acyl-group to the sn-2 position of the glycerol backbone. Next, magnesium-dependent phosphatidate phosphatase catalyzes the conversion of phosphatidic acid into diacylglycerol. Last, the enzyme diacylglycerol O-acyltransferase synthesizes triacylglycerol from diacylglycerol and a fatty acyl-CoA.

Reactions among these elements
1. Dihydroxyacetone phosphate + NADH => Glycerol 3-phosphate + NAD; catalyst: Glycerol-3-phosphate dehydrogenase [NAD(+)], cytoplasmic (GPD1)
2. γ-Linolenoyl-CoA + Glycerol 3-phosphate => Coenzyme A + LysoPA(18:3(6Z,9Z,12Z)/0:0); catalyst: Glycerol-3-phosphate acyltransferase (GNPAT)
3. LysoPA(18:3(6Z,9Z,12Z)/0:0) + Pentadecanoyl-CoA => Coenzyme A + PA(18:3(6Z,9Z,12Z)/15:0); catalyst: 1-Acyl-sn-glycerol-3-phosphate acyltransferase
4. PA(18:3(6Z,9Z,12Z)/15:0) + Water => DG(18:3(6Z,9Z,12Z)/15:0/0:0) + Phosphate; catalyst: Phosphatidate phosphatase
5. DG(18:3(6Z,9Z,12Z)/15:0/0:0) + γ-Linolenoyl-CoA => TG(18:3(6Z,9Z,12Z)/15:0/18:3(6Z,9Z,12Z)) + Coenzyme A; catalyst: Diacylglycerol O-acyltransferase

Proteins
Glycerol-3-phosphate dehydrogenase [NAD(+)], cytoplasmic (GPD1, Q5EA88)

Metabolites
Coenzyme A; DG(18:3(6Z,9Z,12Z)/15:0/0:0); Dihydroxyacetone phosphate; Glycerol 3-phosphate; Hydrogen Ion; LysoPA(18:3(6Z,9Z,12Z)/0:0); NAD; NADH; PA(18:3(6Z,9Z,12Z)/15:0); Pentadecanoyl-CoA; Phosphate; TG(18:3(6Z,9Z,12Z)/15:0/18:3(6Z,9Z,12Z)); Water; γ-Linolenoyl-CoA

References
PMID 16305752, PMID 16276094, PMID 11860120, PMID 19393038, PMID 11827942, PMID 12077321